One subsystem of AGORA2 Moraxella catarrhalis 46P47B1, a genome-scale metabolic model of Moraxella catarrhalis 46P47B1, version 2.01: 12 reactions and 19 genes.
Reactions are grouped by the subsystem they have in other AGORA2 strains.

reaction | equation | compartment | EC | gene rule | PMID
Acetyl Coenzyme A C-Acetyltransferase | 2 Acetyl-CoA ⇌ Acetoacetyl-CoA + CoA | cytoplasm | 2.3.1.9 | E9M_RS03245 or E9M_RS02560 or E9M_RS02560 or DQN50_RS02180 or E9M_RS03245 | -
anthranilate synthase | chorismate + L-glutamine → anthranilate + L-glutamate + H+ + Pyruvate | cytoplasm | 4.1.3.27 | 857578.3.1088_1.peg or 857578.3.994_2.peg | -
anthranilate phosphoribosyltransferase | anthranilate + 5-Phospho-alpha-D-ribose 1-diphosphate → Diphosphate + N-(5-Phospho-D-ribosyl)anthranilate | cytoplasm | 2.4.2.18 | 857578.3.993_5.peg | -
phosphoribosylanthranilate isomerase | N-(5-Phospho-D-ribosyl)anthranilate ⇌ 1-(2-Carboxyphenylamino)-1-deoxy-D-ribulose 5-phosphate | cytoplasm | 5.3.1.24 | 857578.3.1621_6.peg | -
indole-3-glycerol-phosphate synthase | 1-(2-Carboxyphenylamino)-1-deoxy-D-ribulose 5-phosphate + H+ → C-(3-Indolyl)-glycerol 3-phosphate + CO2 + H2O | cytoplasm | 4.1.1.48 | 857578.3.992_9.peg | -
tryptophan synthase (indoleglycerol phosphate) | C-(3-Indolyl)-glycerol 3-phosphate + L-serine → Glyceraldehyde 3-phosphate + H2O + L-tryptophan | cytoplasm | 4.2.1.20 | 857578.3.1623_11.peg or 857578.3.1624_10.peg | -
(1S,2R)-1-C-(indol-3-yl)glycerol 3-phosphate | C-(3-Indolyl)-glycerol 3-phosphate ⇌ Glyceraldehyde 3-phosphate + Indole | cytoplasm | 4.2.1.20 | (E9M_RS07440 and E9M_RS07435) or E9M_RS02575 | -
tryptophan synthase (indole) | Indole + L-serine → H2O + L-tryptophan | cytoplasm | 4.2.1.122, 4.2.1.20 | (E9M_RS07440 and E9M_RS07435) or E9M_RS02575 | -
anthranilate synthase 2 | chorismate + Ammonium → anthranilate + H2O + H+ + Pyruvate | cytoplasm | 4.1.3.27 | E9M_RS05095 and E9M_RS04600 | -
5-(2-Formylethyl)-4,6-dihydroxypicolinate: NADP+ Oxidoreductase | 5-(beta-Formylethyl)-4,6-dihydroxypicolinate + H2O + NADP+ ⇌ 5-(beta-Carboxyethyl)-4,6-dihydroxypicolinate + 2 H+ + NADPH | cytoplasm | - | asd or E9M_RS08325 | -
5-(2-Formylethyl)-4,6-dihydroxypicolinate: NAD+ Oxidoreductase | 5-(beta-Formylethyl)-4,6-dihydroxypicolinate + H2O + NAD+ ⇌ 5-(beta-Carboxyethyl)-4,6-dihydroxypicolinate + 2 H+ + NADH | cytoplasm | - | asd or E9M_RS08325 | -
Catalase | 2 3-hydroxyanthranilate + 4 O2 → Cinnavalininate + 2 Hydrogen peroxide + 4 H+ + 2 superoxide | cytoplasm | 1.11.1.6 | E9M_RS04230 or WP_003666661.1 | -

Genes: E9M_RS03245, E9M_RS02560, DQN50_RS02180, 857578.3.993_5.peg, 857578.3.1088_1.peg, 857578.3.994_2.peg, E9M_RS05095, E9M_RS04600, asd, E9M_RS08325, E9M_RS04230, WP_003666661.1, 857578.3.992_9.peg, 857578.3.1621_6.peg, 857578.3.1623_11.peg, 857578.3.1624_10.peg, E9M_RS07440, E9M_RS07435, E9M_RS02575

Subsystem: Tryptophan metabolism